Model Exported from COBRA Toolbox (cnapy-org/CNApy-projects): genome-scale metabolic model of Escherichia coli str. K-12 substr. MG1655
File model.sbml in the GitHub repository cnapy-org/CNApy-projects.

The model has 499 reactions, 484 metabolites and 507 genes. Metabolites by compartment: cytoplasm 419, periplasm 36, extracellular 29.
The model file names no subsystems; reactions are grouped by the subsystem or pathway that their identifiers have in BiGG, VMH, KEGG or MetaCyc, so a group may be only a fragment of its pathway.

Subsystems (reactions, genes):
- Cofactor and Prosthetic Group Biosynthesis: 106, 103
- Membrane Lipid Metabolism: 31, 12
- Transport, Outer Membrane Porin: 28, 7
- Exchange and demand reactions: 27, 0
- Nucleotide Salvage Pathway: 24, 20
- Cell Envelope Biosynthesis: 23, 23
- Purine and Pyrimidine Biosynthesis: 21, 19
- Transport, Inner Membrane: 19, 20
- Tyrosine, Tryptophan, and Phenylalanine Metabolism: 18, 22
- Valine, leucine, and isoleucine metabolism: 16, 15
- Inorganic Ion Transport and Metabolism: 16, 23
- Glycolysis / Gluconeogenesis: 14, 25
- Arginine and proline metabolism: 12, 13
- Glycerophospholipid metabolism: 12, 7
- Threonine and Lysine Metabolism: 12, 13
- Lipopolysaccharide Biosynthesis / Recycling: 12, 16
- Citric Acid Cycle: 10, 17
- Histidine metabolism: 10, 9
- Oxidative Phosphorylation: 10, 39
- Pentose phosphate pathway: 10, 13
- Methionine Metabolism: 9, 9
- Alternate Carbon Metabolism: 7, 12
- Pyruvate metabolism: 7, 34
- Cysteine Metabolism: 7, 14
- Folate Metabolism: 6, 7
- Anaplerotic Reactions: 6, 7
- Intracellular demand: 4, 0
- Glycine and Serine Metabolism: 4, 4
- Alanine and Aspartate Metabolism: 3, 4
- Biomass and maintenance functions: 2, 0
- Glutamate metabolism: 2, 3
- Glyoxylate Metabolism: 2, 2
- Methylglyoxal Metabolism: 2, 1
- Murein Biosynthesis: 2, 6
- glycerol degradation I: 1, 0
- Nitrogen metabolism: 1, 3
- Iron uptake and metabolism: 1, 3
- Butanoate metabolism: 1, 2
- Reactions with no subsystem: 1, 4

Biomass reaction E. coli biomass objective function (iJO1366) - core - with 53.95 GAM estimate: 0.000223 10-Formyltetrahydrofolate [cytoplasm] + 2.6e-05 [2Fe-2S] iron-sulfur cluster [cytoplasm] + 0.000223 2-Octaprenyl-6-hydroxyphenol [cytoplasm] + 0.00026 [4Fe-4S] iron-sulfur cluster [cytoplasm] + 0.513689 L-Alanine [cytoplasm] + 0.000223 S-Adenosyl-L-methionine [cytoplasm] + 0.295792 L-Arginine [cytoplasm] + 0.000223 Flavin adenine dinucleotide oxidized [cytoplasm] + 0.241055 L-Asparagine [cytoplasm] + 0.133508 CTP [cytoplasm] + 0.000709 Copper [cytoplasm] + 0.241055 L-Aspartate [cytoplasm] + 0.006715 Fe2+ [cytoplasm] + 0.007808 Iron (Fe3+) [cytoplasm] + 0.09158 L-Cysteine [cytoplasm] + 54.1248 ATP [cytoplasm] + 0.026166 DATP [cytoplasm] + 0.000122 Bis-molybdopterin guanine dinucleotide [cytoplasm] + 2e-06 Biotin [cytoplasm] + 0.027017 DCTP [cytoplasm] + 0.005205 Calcium [cytoplasm] + 0.027017 DGTP [cytoplasm] + 0.005205 Chloride [cytoplasm] + 0.000576 Coenzyme A [cytoplasm] + 2.5e-05 Co2+ [cytoplasm] + 0.26316 L-Glutamine [cytoplasm] + 0.26316 L-Glutamate [cytoplasm] + 0.026166 DTTP [cytoplasm] + 0.612638 Glycine [cytoplasm] + 0.450531 L-Leucine [cytoplasm] + 0.343161 L-Lysine [cytoplasm] + 0.215096 GTP [cytoplasm] + 48.6015 H2O [cytoplasm] + 0.153686 L-Methionine [cytoplasm] + 0.008675 Magnesium [cytoplasm] + 0.000223 5,10-Methylenetetrahydrofolate [cytoplasm] + 0.094738 L-Histidine [cytoplasm] + 0.000691 Manganese [cytoplasm] + 0.017868 Phosphatidylethanolamine (dihexadecanoyl, n-C16:0) [cytoplasm] + 0.054154 Phosphatidylethanolamine (dihexadec-9enoyl, n-C16:1) [cytoplasm] + 7e-06 Molybdate [cytoplasm] + 0.001831 Nicotinamide adenine dinucleotide [cytoplasm] + 0.185265 L-Phenylalanine [cytoplasm] + 0.000447 Nicotinamide adenine dinucleotide phosphate [cytoplasm] + 0.000223 Protoheme [cytoplasm] + 0.013013 Ammonium [cytoplasm] + 0.290529 L-Isoleucine [cytoplasm] + 0.000323 Nickel [cytoplasm] + 0.221055 L-Proline [cytoplasm] + 0.195193 Potassium [cytoplasm] + 0.000223 Pyridoxal 5'-phosphate [cytoplasm] + 0.144104 UTP [cytoplasm] + 0.000223 5,6,7,8-Tetrahydrofolate [cytoplasm] + 0.423162 L-Valine [cytoplasm] + 0.000223 Thiamine diphosphate [cytoplasm] + 0.253687 L-Threonine [cytoplasm] + 0.000223 Riboflavin [cytoplasm] + 0.000341 Zinc [cytoplasm] + 0.215792 L-Serine [cytoplasm] + 0.000223 Siroheme [cytoplasm] + 0.004338 Sulfate [cytoplasm] + 0.056843 L-Tryptophan [cytoplasm] + 0.137896 L-Tyrosine [cytoplasm] + 5.5e-05 Undecaprenyl diphosphate [cytoplasm] + 0.019456 KDO(2)-lipid IV(A) [extracellular] + 0.013894 Two disacharide linked murein units, pentapeptide crosslinked tetrapeptide (A2pm->D-ala) (middle of chain) [periplasm] + 0.045946 Phosphatidylethanolamine (dihexadecanoyl, n-C16:0) [periplasm] + 0.02106 Phosphatidylethanolamine (dihexadec-9enoyl, n-C16:1) [periplasm] => 53.95 ADP [cytoplasm] + 53.95 H+ [cytoplasm] + 53.9457 Phosphate [cytoplasm] + 0.773903 Diphosphate [cytoplasm]